pyruvate fermentation to hexanol (engineered) in Isoalcanivorax pacificus
Subsystem of Alcanivorax-pacificus (paromita98/RECONSTRUCTION-OF-GENOME-SCALE-METABOLIC-MODEL), a genome-scale metabolic model of Isoalcanivorax pacificus. It holds 37 reactions and 8 genes.

1. (S)-3-Hydroxybutanoyl-CoA:NAD+ oxidoreductase (rxn01451_c0), EC 1.1.1.35
   NAD + (S)-3-Hydroxybutyryl-CoA ⇌ H+ + NADH + Acetoacetyl-CoA  (cytosol)
   Genes: NZ_CP004387_1_2463094_2461097 or NZ_CP004387_1_2848754_2850901

2. Acetyl-CoA:acetyl-CoA C-acetyltransferase (rxn00178_c0), EC 2.3.1.16, 2.3.1.9
   2 Acetyl-CoA ⇌ CoA + Acetoacetyl-CoA  (cytosol)
   Genes: NZ_CP004387_1_1227813_1226635 or NZ_CP004387_1_124381_123227 or NZ_CP004387_1_2464386_2463169 or NZ_CP004387_1_2850928_2852100 or NZ_CP004387_1_2972515_2971325

3. (S)-3-Hydroxybutanoyl-CoA hydro-lyase (rxn02167_c0), EC 4.2.1.150
   (S)-3-Hydroxybutyryl-CoA ⇌ H2O + Crotonyl-CoA  (cytosol)

4. (3R)-3-Hydroxybutanoyl-CoA hydro-lyase (rxn02168_c0), EC 4.2.1.150
   (R)-3-Hydroxybutanoyl-CoA ⇌ H2O + Crotonyl-CoA  (cytosol)

5. rxn03874 (rxn03874_c0), EC 4.2.1.150
   H2O + H+ + Crotonyl-CoA ⇌ 3-Hydroxybutanoyl-CoA  (cytosol)

6. (S)-3-Hydroxydodecanoyl-CoA hydro-lyase (rxn02911_c0), EC 4.2.1.17
   (S)-3-Hydroxydodecanoyl-CoA ⇌ H2O + (2E)-Dodecenoyl-CoA  (cytosol)
   Genes: NZ_CP004387_1_2463094_2461097 or NZ_CP004387_1_2848754_2850901

7. (S)-3-Hydroxyhexadecanoyl-CoA:NAD+ oxidoreductase (rxn03239_c0), EC 1.1.1.35
   NAD + (S)-3-Hydroxyhexadecanoyl-CoA ⇌ H+ + NADH + 3-Oxopalmitoyl-CoA  (cytosol)
   Genes: NZ_CP004387_1_2463094_2461097 or NZ_CP004387_1_2848754_2850901

8. (S)-3-Hydroxyhexadecanoyl-CoA hydro-lyase (rxn03240_c0), EC 4.2.1.17
   (S)-3-Hydroxyhexadecanoyl-CoA ⇌ H2O + (2E)-Hexadecenoyl-CoA  (cytosol)
   Genes: NZ_CP004387_1_2463094_2461097 or NZ_CP004387_1_2848754_2850901

9. (S)-3-Hydroxydodecanoyl-CoA:NAD+ oxidoreductase (rxn03242_c0), EC 1.1.1.35
   NAD + (S)-3-Hydroxydodecanoyl-CoA ⇌ H+ + NADH + 3-Oxododecanoyl-CoA  (cytosol)
   Genes: NZ_CP004387_1_2463094_2461097 or NZ_CP004387_1_2848754_2850901

10. (S)-Hydroxydecanoyl-CoA:NAD+ oxidoreductase (rxn03244_c0), EC 1.1.1.35
   NAD + (S)-Hydroxydecanoyl-CoA ⇌ H+ + NADH + 3-Oxodecanoyl-CoA  (cytosol)
   Genes: NZ_CP004387_1_2463094_2461097 or NZ_CP004387_1_2848754_2850901

11. (S)-Hydroxydecanoyl-CoA hydro-lyase (rxn03245_c0), EC 4.2.1.17
   (S)-Hydroxydecanoyl-CoA ⇌ H2O + (2E)-Decenoyl-CoA  (cytosol)
   Genes: NZ_CP004387_1_2463094_2461097 or NZ_CP004387_1_2848754_2850901

12. (S)-Hydroxyoctanoyl-CoA:NAD+ oxidoreductase (rxn03246_c0), EC 1.1.1.35
   NAD + (S)-Hydroxyoctanoyl-CoA ⇌ H+ + NADH + 3-Oxooctanoyl-CoA  (cytosol)
   Genes: NZ_CP004387_1_2463094_2461097 or NZ_CP004387_1_2848754_2850901

13. (S)-Hydroxyoctanoyl-CoA hydro-lyase (rxn03247_c0), EC 4.2.1.17
   (S)-Hydroxyoctanoyl-CoA ⇌ H2O + (2E)-Octenoyl-CoA  (cytosol)
   Genes: NZ_CP004387_1_2463094_2461097 or NZ_CP004387_1_2848754_2850901

14. (S)-Hydroxyhexanoyl-CoA:NAD+ oxidoreductase (rxn03249_c0), EC 1.1.1.35
   NAD + (S)-Hydroxyhexanoyl-CoA ⇌ H+ + NADH + 3-Oxohexanoyl-CoA  (cytosol)
   Genes: NZ_CP004387_1_2463094_2461097 or NZ_CP004387_1_2848754_2850901

15. butanoyl-CoA:acetyl-CoA C-butanoyltransferase (rxn00874_c0), EC 2.3.1.16
   Acetyl-CoA + Butyryl-CoA ⇌ CoA + 3-Oxohexanoyl-CoA  (cytosol)

16. (S)-Hydroxyhexanoyl-CoA hydro-lyase (rxn03250_c0), EC 4.2.1.17
   (S)-Hydroxyhexanoyl-CoA ⇌ H2O + (2E)-Hexenoyl-CoA  (cytosol)
   Genes: NZ_CP004387_1_2463094_2461097 or NZ_CP004387_1_2848754_2850901

17. 3alpha,7alpha,24-trihydroxy-5beta-cholestanoyl-CoA:NAD+ oxidoreductase (rxn03287_c0), EC 1.1.1.35
   NAD + 3alpha,7alpha,24-Trihydroxy-5beta-cholestanoyl-CoA ⇌ H+ + NADH + 3alpha,7alpha-Dihydroxy-5beta-24-oxocholestanoyl-CoA  (cytosol)
   Genes: NZ_CP004387_1_2463094_2461097 or NZ_CP004387_1_2848754_2850901

18. 3alpha,7alpha,12alpha,24-tetrahydroxy-5beta-cholestanoyl-CoA:NAD+ oxidoreductase (rxn03289_c0), EC 1.1.1.35
   NAD + 3alpha,7alpha,12alpha,24-Tetrahydroxy-5beta-cholestanoyl-CoA ⇌ H+ + NADH + 3alpha,7alpha,12alpha-Trihydroxy-5beta-24-oxocholestanoyl-CoA  (cytosol)
   Genes: NZ_CP004387_1_2463094_2461097 or NZ_CP004387_1_2848754_2850901

19. 3alpha,7alpha,12alpha,24-tetrahydroxy-5beta-cholestanoyl-CoA:NAD+ oxidoreductase (rxn15495_c0), EC 1.1.1.35
   NAD + (24R,25R)-3alpha,7alpha,12alpha,24-Tetrahydroxy-5beta-cholestan-26- oyl-CoA ⇌ H+ + NADH + 3alpha,7alpha,12alpha-Trihydroxy-5beta-24-oxocholestanoyl-CoA  (cytosol)
   Genes: NZ_CP004387_1_2463094_2461097 or NZ_CP004387_1_2848754_2850901

20. (3S)-3-Hydroxyacyl-CoA:NAD+ oxidoreductase (rxn03860_c0), EC 1.1.1.35
   NAD + (Hydroxymethylphenyl)succinyl-CoA ⇌ H+ + NADH + Benzoylsuccinyl-CoA  (cytosol)
   Genes: NZ_CP004387_1_2463094_2461097 or NZ_CP004387_1_2848754_2850901

21. (S)-3-hydroxyacyl-CoA:NAD+ oxidoreductase (rxn04750_c0), EC 1.1.1.35
   H+ + NADH + 3-Oxoadipyl-CoA → NAD + (3S)-3-Hydroxyadipyl-CoA  (cytosol)
   Genes: NZ_CP004387_1_2463094_2461097 or NZ_CP004387_1_2848754_2850901

22. (3S)-3-Hydroxyacyl-CoA:NAD+ oxidoreductase (rxn06037_c0), EC 1.1.1.35
   NAD + (S)-3-Hydroxyacyl-CoA ⇌ H+ + NADH + 3-Oxoacyl-CoA  (cytosol)
   Genes: NZ_CP004387_1_2463094_2461097 or NZ_CP004387_1_2848754_2850901

23. (3S)-3-Hydroxyacyl-CoA hydro-lyase (rxn06216_c0), EC 4.2.1.17
   (S)-3-Hydroxyacyl-CoA ⇌ H2O + trans-2-Enoyl-CoA  (cytosol)
   Genes: NZ_CP004387_1_2463094_2461097 or NZ_CP004387_1_2848754_2850901

24. (S)-3-Hydroxytetradecanoyl-CoA:NAD+ oxidoreductase (rxn06777_c0), EC 1.1.1.35
   H+ + NADH + 3-Oxotetradecanoyl-CoA → NAD + (S)-3-Hydroxytetradecanoyl-CoA  (cytosol)
   Genes: NZ_CP004387_1_2463094_2461097 or NZ_CP004387_1_2848754_2850901

25. (S)-3-Hydroxytetradecanoyl-CoA hydro-lyase (rxn03241_c0), EC 4.2.1.17
   (S)-3-Hydroxytetradecanoyl-CoA ⇌ H2O + (2E)-Tetradecenoyl-CoA  (cytosol)
   Genes: NZ_CP004387_1_2463094_2461097 or NZ_CP004387_1_2848754_2850901

26. rxn07679 (rxn07679_c0), EC 4.2.1.17
   3-Hydroxy-OPC8-CoA ⇌ H2O + trans-2-Enoyl-OPC8-CoA  (cytosol)
   Genes: NZ_CP004387_1_2463094_2461097 or NZ_CP004387_1_2848754_2850901

27. rxn07680 (rxn07680_c0), EC 1.1.1.35
   NAD + 3-Hydroxy-OPC8-CoA ⇌ H+ + NADH + 3-Oxo-OPC8-CoA  (cytosol)
   Genes: NZ_CP004387_1_2463094_2461097 or NZ_CP004387_1_2848754_2850901

28. rxn07683 (rxn07683_c0), EC 4.2.1.17
   3-Hydroxy-OPC6-CoA ⇌ H2O + trans-2-Enoyl-OPC6-CoA  (cytosol)
   Genes: NZ_CP004387_1_2463094_2461097 or NZ_CP004387_1_2848754_2850901

29. rxn07684 (rxn07684_c0), EC 1.1.1.35
   NAD + 3-Hydroxy-OPC6-CoA ⇌ H+ + NADH + 3-Oxo-OPC6-CoA  (cytosol)
   Genes: NZ_CP004387_1_2463094_2461097 or NZ_CP004387_1_2848754_2850901

30. rxn07687 (rxn07687_c0), EC 4.2.1.17
   3-Hydroxy-OPC4-CoA ⇌ H2O + trans-2-Enoyl-OPC4-CoA  (cytosol)
   Genes: NZ_CP004387_1_2463094_2461097 or NZ_CP004387_1_2848754_2850901

31. rxn07688 (rxn07688_c0), EC 1.1.1.35
   NAD + 3-Hydroxy-OPC4-CoA ⇌ H+ + NADH + 3-Oxo-OPC4-CoA  (cytosol)
   Genes: NZ_CP004387_1_2463094_2461097 or NZ_CP004387_1_2848754_2850901

32. 3-hydroxy-5-methylhex-4-enoyl-CoA:NAD+ oxidoreductase (rxn07883_c0), EC 1.1.1.35
   NAD + 3-Hydroxy-5-methylhex-4-enoyl-CoA ⇌ H+ + NADH + 5-Methyl-3-oxo-4-hexenoyl-CoA  (cytosol)
   Genes: NZ_CP004387_1_2463094_2461097 or NZ_CP004387_1_2848754_2850901

33. 3-hydroxyacyl-CoA dehydrogenase (3-oxooctadecanoyl-CoA) (rxn08700_c0), EC 1.1.1.35
   NAD + (S)-3-Hydroxyoctadecanoyl-CoA → H+ + NADH + 3-Oxostearoyl-CoA  (cytosol)
   Genes: NZ_CP004387_1_2463094_2461097 or NZ_CP004387_1_2848754_2850901

34. 3-Hydroxy-2-methylpropanoate:NAD+ oxidoreductase (rxn15510_c0), EC 1.1.1.35
   NAD + (2R)-3-hydroxy-2-methylpropanoate ⇌ H+ + NADH + (2S)-2-methyl-3-oxopropanoate  (cytosol)
   Genes: NZ_CP004387_1_2463094_2461097 or NZ_CP004387_1_2848754_2850901 or NZ_CP004387_1_2837937_2837059

35. pyruvate ferredoxin oxidoreductase (rxn05938_c0), EC 1.2.7.1, 1.2.7.2
   H+ + CO2 + Acetyl-CoA + 2 Reducedferredoxin ⇌ Pyruvate + CoA + 2 Oxidizedferredoxin  (cytosol)

36. PDH2 (rxn10951_c0), EC 1.2.7.1, 1.2.7.2
   2 H+ + Pyruvate + CoA + FMN → CO2 + Acetyl-CoA + FMNH2  (cytosol)

37. 2-oxobutanoate:ferredoxin 2-oxidoreductase (CoA-propionylating) (rxn05940_c0), EC 1.2.7.1, 1.2.7.2
   CoA + 2-Oxobutyrate + 2 Oxidizedferredoxin → H+ + CO2 + Propionyl-CoA + 2 Reducedferredoxin  (cytosol)

Genes: NZ_CP004387_1_1227813_1226635, NZ_CP004387_1_124381_123227, NZ_CP004387_1_2464386_2463169, NZ_CP004387_1_2850928_2852100, NZ_CP004387_1_2972515_2971325, NZ_CP004387_1_2463094_2461097, NZ_CP004387_1_2848754_2850901, NZ_CP004387_1_2837937_2837059